P. pastoris model iMT1026 v3 (27410/group-assignment-2021-group-8-malonic-acid-in-k-phaffii): Sphingolipid metabolism
Organism: Komagataella phaffii GS115
52 reactions and 10 genes.

1. mannose-inositiol phophorylceramide synthase (ceramide-1, 24C), yeast-specific (MIPCS124_SC)
   GDP-D-mannose + Inositol phosphorylceramide, ceramide-1 (24C), yeast-specific => H+ + GDP + mannose-inositol phosphorylceramide, ceramide-1 (24C), yeast-specific  (cytosol)
   Genes: PAS_chr1-3_0218

2. mannose-inositol phosphorylceramide synthase (ceramide-1, 26C), yeast-specific (MIPCS126_SC)
   GDP-D-mannose + Inositol phosphorylceramide, ceramide-1 (26C), yeast-specific => H+ + GDP + mannose-inositol phosphorylceramide, ceramide-1 (26C), yeast-specific  (cytosol)
   Genes: PAS_chr1-3_0218

3. mannose-inositol phosphorylceramide synthase (ceramide-2, 24C), yeast-specific (MIPCS224_SC)
   GDP-D-mannose + Inositol phosphorylceramide, ceramide-2 (24C), yeast-specific => H+ + GDP + mannose-inositol phosphorylceramide, ceramide-2 (24C), yeast-specific  (cytosol)
   Genes: PAS_chr1-3_0218

4. mannose-inositol phosphorylceramide synthase (ceramide-2, 26C), yeast-specific (MIPCS226_SC)
   GDP-D-mannose + Inositol phosphorylceramide, ceramide-2 (26C), yeast-specific => H+ + GDP + mannose-inositol phosphorylceramide, ceramide-2 (26C), yeast-specific  (cytosol)
   Genes: PAS_chr1-3_0218

5. mannose-inositol phosphorylceramide synthase (ceramide-3, 24C), yeast-specific (MIPCS324_SC)
   GDP-D-mannose + Inositol phosphorylceramide, ceramide-3 (24C), yeast-specific => H+ + GDP + mannose-inositol phosphorylceramide, ceramide-3 (24C), yeast-specific  (cytosol)
   Genes: PAS_chr1-3_0218

6. Average mannose-inositol phosphorylceramide (MIPCavg)
   0.5798 mannose-inositol phosphorylceramide, ceramide-3 (24C), yeast-specific + 0.3617 mannose-inositol phosphorylceramide, ceramide-3 (26C) + 0.0354 mannose-inositol phosphorylceramide, ceramide-4 (24C), yeast-specific + 0.0231 mannose-inositol phosphorylceramide, ceramide-4 (26C), yeast-specific => average mannose-inositol phosphorylceramide  (cytosol)

7. Sphingolipid composition (SPHLIPIDS)
   0.0508 Average ceramide + 0.2203 Average glucosylceramide + 0.243 Average Inositol phosphorylceramide + 0.243 Average mannose-(inositol-P)2-ceramide + 0.243 average mannose-inositol phosphorylceramide => Sphingolipids  (cytosol)

8. mannose-inositol phosphorylceramide synthase (ceramide-3, 26C), yeast-specific (MIPCS326_SC)
   GDP-D-mannose + Inositol phosphorylceramide, ceramide-3 (26C), yeast-specific => H+ + GDP + mannose-inositol phosphorylceramide, ceramide-3 (26C)  (cytosol)
   Genes: PAS_chr1-3_0218

9. Ceramide-1 synthase (16C) (CERS116), EC 2.3.1.24
   Palmitoyl-CoA + Sphinganine => H+ + CoA + Ceramide-1 (Sphinganine:n-C16:0)  (cytosol)
   Genes: PAS_chr2-2_0193

10. Ceramide delta-4 desaturase (C16:0) (CER4DS16), EC 1.14.-.-
   NADP + Ceramide-1 (Sphinganine:n-C16:0) => H+ + NADPH + Ceramide-1 (Sphinganine:n-C16:1)  (cytosol)
   Genes: PAS_chr3_0939

11. Ceramide delta-8 desaturase (C16:1) (CER8DS16)
   NADP + Ceramide-1 (Sphinganine:n-C16:1) => H+ + NADPH + Ceramide-1 (Sphinganine:n-C16:2)  (cytosol)
   Genes: PAS_chr1-1_0013

12. Average ceramide (CERavg)
   0.05979 Ceramide-1 (Sphinganine:n-C18:0) + 0.03923 Ceramide-1 (Sphinganine:n-C16:1) + 0.15172 Ceramide-1 (Sphinganine:n-C18:1) + 0.01136 Ceramide-2' (Sphinganine:n-C16:1OH) + 0.12008 Ceramide-2' (Sphinganine:n-C18:1OH) + 0.03913 Ceramide-2' (Sphinganine:n-C18:2OH) + 0.05362 Phytoceramide(C18:C24) + 0.01888 Phytoceramide(C18:C26) + 0.02215 Ceramide-1 (Sphinganine:n-C16:2) + 0.06015 Ceramide-1 (Sphinganine:n-C18:2) + 0.27266 Ceramide-3 (Phytosphingosine:n-C24:0OH) + 0.15123 Ceramide-3 (Phytosphingosine:n-C26:0OH) => Average ceramide  (cytosol)

13. Ceramide-2' synthase (16C) (CERS2d16)
   H+ + Oxygen + NADPH + Ceramide-1 (Sphinganine:n-C16:0) => H2O + NADP + Ceramide-2' (Sphinganine:n-C16:0OH)  (cytosol)
   Genes: PAS_chr3_0535

14. Ceramide delta-4 desaturase (C16OH) (CER4DS2d16), EC 1.14.-.-
   NADP + Ceramide-2' (Sphinganine:n-C16:0OH) => H+ + NADPH + Ceramide-2' (Sphinganine:n-C16:1OH)  (cytosol)
   Genes: PAS_chr3_0939

15. Glucoceramide synthase (C16OH:1) (GLCCERS16d4), EC 2.4.1.80
   UDP-glucose + Ceramide-2' (Sphinganine:n-C16:1OH) => H+ + UDP + Glucosylceramide (18:1;2/16:0;1)  (cytosol)
   Genes: PAS_chr3_0357

16. Ceramide delta-8 desaturase (C16OH:1) (CER8DS2d16)
   NADP + Ceramide-2' (Sphinganine:n-C16:1OH) => H+ + NADPH + Ceramide-2' (Sphinganine:n-C16:2OH)  (cytosol)
   Genes: PAS_chr1-1_0013

17. Glucoceramide synthase (C16OH:2) (GLCCERS16d8), EC 2.4.1.80
   UDP-glucose + Ceramide-2' (Sphinganine:n-C16:2OH) => H+ + UDP + Glucosylceramide (18:2;2/16:0;1)  (cytosol)
   Genes: PAS_chr3_0357

18. Average glucoceramide (GLCCERavg)
   0.05929 Glucosylceramide (18:2;2/16:0;1) + 0.05758 Glucosylceramide (19:2;2/16:0;1) + 0.02209 Glucosylceramide (18:0;2/18:0;1) + 0.03422 Glucosylceramide (18:1;2/18:0;1) + 0.22541 Glucosylceramide (18:2;2/18:0;1) + 0.60141 Glucosylceramide (19:2;2/18:0;1) => Average glucosylceramide  (cytosol)

19. Ceramide C9 methylase (C16OH:2) (CER9MET16)
   S-Adenosyl-L-methionine + Ceramide-2' (Sphinganine:n-C16:2OH) => H+ + S-Adenosyl-L-homocysteine + Ceramide-2' (Sphinganine:n-C16OH:2:9-CH3)  (cytosol)
   Genes: PAS_chr4_0465

20. Glucoceramide synthase (C16OH:2:9m) (GLCCERS16m9), EC 2.4.1.80
   UDP-glucose + Ceramide-2' (Sphinganine:n-C16OH:2:9-CH3) => H+ + UDP + Glucosylceramide (19:2;2/16:0;1)  (cytosol)
   Genes: PAS_chr3_0357

21. Inositol phosphorylceramide synthase (ceramide-1, 16C), yeast-specific (IPCS116_PP)
   Ceramide-1 (Sphinganine:n-C16:0) + phosphatidyl-1D-myo-inositol, yeast-specific => 1,2-Diacylglycerol, yeast-specific + Inositol phosphorylceramide, ceramide-1 (16C), yeast-specific  (cytosol)
   Genes: PAS_chr2-2_0330

22. inositol phosphorylceramide, ceramide-1 (16C) phospholipase C (IPC116PLC_PP)
   H2O + Inositol phosphorylceramide, ceramide-1 (16C), yeast-specific => H+ + 1D-myo-Inositol 1-phosphate + Ceramide-1 (Sphinganine:n-C16:0)  (cytosol)
   Genes: PAS_chr4_0866

23. Ceramide-1 synthase (18C) (CERS118), EC 2.3.1.24
   Stearoyl-CoA + Sphinganine => H+ + CoA + Ceramide-1 (Sphinganine:n-C18:0)  (cytosol)
   Genes: PAS_chr2-2_0193

24. Ceramide delta-4 desaturase (C18:0) (CER4DS18), EC 1.14.-.-
   NADP + Ceramide-1 (Sphinganine:n-C18:0) => H+ + NADPH + Ceramide-1 (Sphinganine:n-C18:1)  (cytosol)
   Genes: PAS_chr3_0939

25. Ceramide delta-8 desaturase (C18:1) (CER8DS18)
   NADP + Ceramide-1 (Sphinganine:n-C18:1) => H+ + NADPH + Ceramide-1 (Sphinganine:n-C18:2)  (cytosol)
   Genes: PAS_chr1-1_0013

26. Ceramide-2' synthase (18C) (CERS2d18)
   H+ + Oxygen + NADPH + Ceramide-1 (Sphinganine:n-C18:0) => H2O + NADP + Ceramide-2' (Sphinganine:n-C18:0OH)  (cytosol)
   Genes: PAS_chr3_0535

27. Glucoceramide synthase (C18OH:0) (GLCCERS18), EC 2.4.1.80
   UDP-glucose + Ceramide-2' (Sphinganine:n-C18:0OH) => H+ + UDP + Glucosylceramide (18:0;2/18:0;1)  (cytosol)
   Genes: PAS_chr3_0357

28. Ceramide delta-4 desaturase (C18OH) (CER4DS2d18), EC 1.14.-.-
   NADP + Ceramide-2' (Sphinganine:n-C18:0OH) => H+ + NADPH + Ceramide-2' (Sphinganine:n-C18:1OH)  (cytosol)
   Genes: PAS_chr3_0939

29. Glucoceramide synthase (C18OH:1) (GLCCERS18d4), EC 2.4.1.80
   UDP-glucose + Ceramide-2' (Sphinganine:n-C18:1OH) => H+ + UDP + Glucosylceramide (18:1;2/18:0;1)  (cytosol)
   Genes: PAS_chr3_0357

30. Ceramide delta-8 desaturase (C18OH:1) (CER8DS2d18)
   NADP + Ceramide-2' (Sphinganine:n-C18:1OH) => H+ + NADPH + Ceramide-2' (Sphinganine:n-C18:2OH)  (cytosol)
   Genes: PAS_chr1-1_0013

31. Glucoceramide synthase (C18OH:2) (GLCCERS18d8), EC 2.4.1.80
   UDP-glucose + Ceramide-2' (Sphinganine:n-C18:2OH) => H+ + UDP + Glucosylceramide (18:2;2/18:0;1)  (cytosol)
   Genes: PAS_chr3_0357

32. Ceramide C9 methylase (C18OH:2) (CER9MET18)
   S-Adenosyl-L-methionine + Ceramide-2' (Sphinganine:n-C18:2OH) => H+ + S-Adenosyl-L-homocysteine + Ceramide-2' (Sphinganine:n-C18OH:2:9-CH3)  (cytosol)
   Genes: PAS_chr4_0465

33. Glucoceramide synthase (C18OH:2:9m) (GLCCERS18m9), EC 2.4.1.80
   UDP-glucose + Ceramide-2' (Sphinganine:n-C18OH:2:9-CH3) => H+ + UDP + Glucosylceramide (19:2;2/18:0;1)  (cytosol)
   Genes: PAS_chr3_0357

34. Inositol phosphorylceramide synthase (ceramide-1, 18C), yeast-specific (IPCS118_PP)
   Ceramide-1 (Sphinganine:n-C18:0) + phosphatidyl-1D-myo-inositol, yeast-specific => 1,2-Diacylglycerol, yeast-specific + Inositol phosphorylceramide, ceramide-1 (18C), yeast-specific  (cytosol)
   Genes: PAS_chr2-2_0330

35. inositol phosphorylceramide, ceramide-1 (18C) phospholipase C (IPC118PLC_PP)
   H2O + Inositol phosphorylceramide, ceramide-1 (18C), yeast-specific => H+ + 1D-myo-Inositol 1-phosphate + Ceramide-1 (Sphinganine:n-C18:0)  (cytosol)
   Genes: PAS_chr4_0866

36. Average inositol phosphorylceramide (IPCavg)
   0.0995 Inositol phosphorylceramide, ceramide-1 (18C), yeast-specific + 0.017 Inositol phosphorylceramide, ceramide-2 (24C), yeast-specific + 0.0137 Inositol phosphorylceramide, ceramide-2 (26C), yeast-specific + 0.4296 Inositol phosphorylceramide, ceramide-3 (24C), yeast-specific + 0.3691 Inositol phosphorylceramide, ceramide-3 (26C), yeast-specific + 0.0364 Inositol phosphorylceramide, ceramide-4 (24C), yeast-specific + 0.0347 Inositol phosphorylceramide, ceramide-4 (26C), yeast-specific => Average Inositol phosphorylceramide  (cytosol)

37. Ceramide-4 synthase (24C) (CERS424)
   H+ + Oxygen + NADPH + Ceramide-3 (Phytosphingosine:n-C24:0OH) => H2O + NADP + Ceramide-4 (Phytosphingosine:n-C24:0:2OH)  (cytosol)
   Genes: PAS_chr3_0535

38. Inositol phosphorylceramide synthase (ceramide-4, 24C), yeast-specific (IPCS424_PP)
   phosphatidyl-1D-myo-inositol, yeast-specific + Ceramide-4 (Phytosphingosine:n-C24:0:2OH) => 1,2-Diacylglycerol, yeast-specific + Inositol phosphorylceramide, ceramide-4 (24C), yeast-specific  (cytosol)
   Genes: PAS_chr2-2_0330

39. inositol phosphorylceramide, ceramide-4 (24C) phospholipase C (IPC424PLC_PP)
   H2O + Inositol phosphorylceramide, ceramide-4 (24C), yeast-specific => H+ + 1D-myo-Inositol 1-phosphate + Ceramide-4 (Phytosphingosine:n-C24:0:2OH)  (cytosol)
   Genes: PAS_chr4_0866

40. mannose-inositol phosphorylceramide synthase (ceramide-4, 24C), yeast-specific (MIPCS424_SC)
   GDP-D-mannose + Inositol phosphorylceramide, ceramide-4 (24C), yeast-specific => H+ + GDP + mannose-inositol phosphorylceramide, ceramide-4 (24C), yeast-specific  (cytosol)
   Genes: PAS_chr1-3_0218

41. mannose-(inositol-P)2-ceramide synthase (ceramide-4, 24C), yeast specific (mip2cs424_pp)
   phosphatidyl-1D-myo-inositol, yeast-specific + mannose-inositol phosphorylceramide, ceramide-4 (24C), yeast-specific => 1,2-Diacylglycerol, yeast-specific + mannose-(inositol-P)2-ceramide, ceramide-4 (24C), yeast-specific  (cytosol)
   Genes: PAS_chr3_0735

42. Mannose-(inositol-P)2-ceramide, ceramide-4 (24C) phospholipase C (mip2c424plc_pp)
   H2O + mannose-(inositol-P)2-ceramide, ceramide-4 (24C), yeast-specific => H+ + Ceramide-4 (Phytosphingosine:n-C24:0:2OH) + Mannose-(inositol-P)2  (cytosol)
   Genes: PAS_chr4_0866

43. Average mannose-(inositol-P)2-ceramide (MIP2Cavg)
   0.5881 mannose-(inositol-P)2-ceramide, ceramide-3 (24C), yeast-specific + 0.4012 mannose-(inositol-P)2-ceramide, ceramide-3 (26C), yeast-specific + 0.0107 mannose-(inositol-P)2-ceramide, ceramide-4 (24C), yeast-specific => Average mannose-(inositol-P)2-ceramide  (cytosol)

44. Mannose-inositol phosphorylceramide, ceramide-4 (24C) phospholipase C (mipc424plc_pp)
   H2O + mannose-inositol phosphorylceramide, ceramide-4 (24C), yeast-specific => H+ + Ceramide-4 (Phytosphingosine:n-C24:0:2OH) + mannose-1D-myo-Inositol 1-phosphate  (cytosol)
   Genes: PAS_chr4_0866

45. Ceramide-4 synthase (26C) (CERS426)
   H+ + Oxygen + NADPH + Ceramide-3 (Phytosphingosine:n-C26:0OH) => H2O + NADP + Ceramide-4 (Phytosphingosine:n-C26:0:2OH)  (cytosol)
   Genes: PAS_chr3_0535

46. Inositol phosphoryceramide synthase (ceramide-4, 26C), yeast-specific (IPCS426_PP)
   phosphatidyl-1D-myo-inositol, yeast-specific + Ceramide-4 (Phytosphingosine:n-C26:0:2OH) => 1,2-Diacylglycerol, yeast-specific + Inositol phosphorylceramide, ceramide-4 (26C), yeast-specific  (cytosol)
   Genes: PAS_chr2-2_0330

47. inositol phosphorylceramide, ceramide-4 (26C) phospholipase C (IPC426PLC_PP)
   H2O + Inositol phosphorylceramide, ceramide-4 (26C), yeast-specific => H+ + 1D-myo-Inositol 1-phosphate + Ceramide-4 (Phytosphingosine:n-C26:0:2OH)  (cytosol)
   Genes: PAS_chr4_0866

48. mannose-inositol phosphorylceramide synthase (ceramide-4, 26C), yeast-specific (MIPCS426_SC)
   GDP-D-mannose + Inositol phosphorylceramide, ceramide-4 (26C), yeast-specific => H+ + GDP + mannose-inositol phosphorylceramide, ceramide-4 (26C), yeast-specific  (cytosol)
   Genes: PAS_chr1-3_0218

49. mannose-(inositol-P)2-ceramide synthase (ceramide-4, 26C), yeast-specific (mip2cs426_pp)
   phosphatidyl-1D-myo-inositol, yeast-specific + mannose-inositol phosphorylceramide, ceramide-4 (26C), yeast-specific => 1,2-Diacylglycerol, yeast-specific + mannose-(inositol-P)2-ceramide, ceramide-4 (26C), yeast-specific  (cytosol)
   Genes: PAS_chr3_0735

50. Mannose-(inositol-P)2-ceramide, ceramide-4 (26C) phospholipase C (mip2c426plc_pp)
   H2O + mannose-(inositol-P)2-ceramide, ceramide-4 (26C), yeast-specific => H+ + Ceramide-4 (Phytosphingosine:n-C26:0:2OH) + Mannose-(inositol-P)2  (cytosol)
   Genes: PAS_chr4_0866

51. Mannose-inositol phosphorylceramide, ceramide-4 (26C) phospholipase C (mipc426plc_pp)
   H2O + mannose-inositol phosphorylceramide, ceramide-4 (26C), yeast-specific => H+ + Ceramide-4 (Phytosphingosine:n-C26:0:2OH) + mannose-1D-myo-Inositol 1-phosphate  (cytosol)
   Genes: PAS_chr4_0866

52. ethanolamine-phosphate phosphate-lyase (ETHAMPPL), EC 4.2.3.2
   H2O + Ethanolamine phosphate => Phosphate + Ammonium + Acetaldehyde  (cytosol)

Genes: PAS_chr1-3_0218, PAS_chr3_0357, PAS_chr2-2_0193, PAS_chr3_0939, PAS_chr1-1_0013, PAS_chr4_0465, PAS_chr3_0535, PAS_chr4_0866, PAS_chr2-2_0330, PAS_chr3_0735